Pathway: Amino sugar and nucleotide sugar metabolism - Halomonas sp. H10-59
KEGG pathway hahq00520
Organism: Halomonas sp. H10-59 (Prokaryotes > Bacteria > other Gammaproteobacteria > Oceanospirillales)
Projected from a reference pathway through KEGG orthologs, so not all of it need apply to this organism.
Only part of this genome's gene assignments is listed here.
Class: Metabolism > Glycan biosynthesis and metabolism

[UDP-GlcNAc biosynthesis, prokaryotes, Fru-6P => UDP-GlcNAc (module M00909, complete in this genome)]
(1) D-Fructose 6-phosphate => D-Glucosamine 6-phosphate. Reaction R00768.
(2) D-Glucosamine 6-phosphate <=> alpha-D-Glucosamine 1-phosphate. Reaction R02060.
(3) alpha-D-Glucosamine 1-phosphate => N-Acetyl-alpha-D-glucosamine 1-phosphate. Acetyl-CoA + alpha-D-Glucosamine 1-phosphate <=> CoA + N-Acetyl-alpha-D-glucosamine 1-phosphate (R05332, EC 2.3.1.157). Catalysed by bifunctional UDP-N-acetylglucosamine pyrophosphorylase / glucosamine-1-phosphate N-acetyltransferase: glmU (NFG57_20650).
(4) N-Acetyl-alpha-D-glucosamine 1-phosphate => UDP-N-acetyl-alpha-D-glucosamine. UTP + N-Acetyl-alpha-D-glucosamine 1-phosphate <=> Diphosphate + UDP-N-acetyl-alpha-D-glucosamine (R00416, EC 2.7.7.23). Catalysed by bifunctional UDP-N-acetylglucosamine pyrophosphorylase / glucosamine-1-phosphate N-acetyltransferase: glmU.

[Further reactions]
* UDP-glucose <=> UDP-alpha-D-galactose (R00291, EC 5.1.3.2). Catalysed by UDP-glucose 4-epimerase: galE (NFG57_08640).

[Modules complete in this genome]
* UDP-GlcNAc biosynthesis, prokaryotes, Fru-6P => UDP-GlcNAc (M00909)
